Purine metabolism in Yarrowia lipolytica
Subsystem of v4.1.2 (JBiaggi/GECKO), a genome-scale metabolic model of Yarrowia lipolytica. It holds 118 reactions and 52 genes.

1. 3',5'-cyclic-nucleotide phosphodiesterase (y000034), EC 3.1.4.53
   0.937103 prot_Q6CHK1 + 3',5'-cyclic dAMP + H2O -> dAMP + H+  (cytoplasm)
   Genes: YALI0A08041g
   Note: Reaction included due to orthology with S. cerevisiae gene, added by getModelFromHomology

2. 3',5'-cyclic-nucleotide phosphodiesterase (y000035), EC 3.1.4.53
   0.937103 prot_Q6CHK1 + 3',5'-cyclic IMP + H2O -> H+ + IMP  (cytoplasm)
   Genes: YALI0A08041g
   Note: Reaction included due to orthology with S. cerevisiae gene, added by getModelFromHomology

3. 5'-nucleotidase (IMP) (y000077), EC 3.1.3.99
   0.034884 prot_Q6C673 + H2O + IMP -> inosine + phosphate  (cytoplasm)
   Genes: YALI0E11913g
   Evidence: PMID 12735798
   KEGG R01126
   Note: Reaction included due to orthology and bidirectional BLAST with S. cerevisiae gene, added by getModelFromHomology

4. inosine phosphorylase (y000951), EC 2.4.2.1
   0.000316399 prot_Q6BZX6 + inosine + phosphate -> alpha-D-ribose 1-phosphate + hypoxanthine  (cytoplasm)
   Genes: YALI0F30129g
   Evidence: PMID 23670538
   Note: Reaction included due to orthology and bidirectional BLAST with S. cerevisiae gene, added by getModelFromHomology

5. phosphopentomutase (y000907_EXP_1), EC 5.4.2.2, 5.4.2.7
   22.2035 prot_Q6C7B8 + alpha-D-ribose 1-phosphate -> ribose-5-phosphate  (cytoplasm)
   Genes: YALI0E02090g
   Note: Reaction included due to orthology and bidirectional BLAST with S. cerevisiae gene, added by getModelFromHomology

6. phosphopentomutase (reversible) (y000907_REV_EXP_1), EC 5.4.2.2, 5.4.2.7
   22.2035 prot_Q6C7B8 + ribose-5-phosphate -> alpha-D-ribose 1-phosphate  (cytoplasm)
   Genes: YALI0E02090g
   Note: Reaction included due to orthology and bidirectional BLAST with S. cerevisiae gene, added by getModelFromHomology

7. phosphopentomutase (y000907_EXP_2), EC 5.4.2.2, 5.4.2.7
   24.8315 prot_Q6C7B1 + alpha-D-ribose 1-phosphate -> ribose-5-phosphate  (cytoplasm)
   Genes: YALI0E02244g
   Note: Reaction included due to orthology and bidirectional BLAST with S. cerevisiae gene, added by getModelFromHomology

8. phosphopentomutase (reversible) (y000907_REV_EXP_2), EC 5.4.2.2, 5.4.2.7
   24.8315 prot_Q6C7B1 + ribose-5-phosphate -> alpha-D-ribose 1-phosphate  (cytoplasm)
   Genes: YALI0E02244g
   Note: Reaction included due to orthology and bidirectional BLAST with S. cerevisiae gene, added by getModelFromHomology

9. guanosine phosphorylase (reversible) (y000949_REV), EC 2.4.2.1
   0.0560707 prot_Q6BZX6 + alpha-D-ribose 1-phosphate + guanine -> guanosine + phosphate  (cytoplasm)
   Genes: YALI0F30129g
   Evidence: PMID 23670538
   Note: Reaction included due to orthology and bidirectional BLAST with S. cerevisiae gene, added by getModelFromHomology

10. guanosine phosphorylase (y000949), EC 2.4.2.1
   0.0101132 prot_Q6BZX6 + guanosine + phosphate -> alpha-D-ribose 1-phosphate + guanine  (cytoplasm)
   Genes: YALI0F30129g
   Evidence: PMID 23670538
   Note: Reaction included due to orthology and bidirectional BLAST with S. cerevisiae gene, added by getModelFromHomology

11. inosine phosphorylase (reversible) (y000951_REV), EC 2.4.2.1
   0.0697572 prot_Q6BZX6 + alpha-D-ribose 1-phosphate + hypoxanthine -> inosine + phosphate  (cytoplasm)
   Genes: YALI0F30129g
   Evidence: PMID 23670538
   Note: Reaction included due to orthology and bidirectional BLAST with S. cerevisiae gene, added by getModelFromHomology

12. guanine deaminase (y000526), EC 3.5.4.3
   0.0213739 prot_Q6C4L7 + guanine + H+ + H2O -> 9H-xanthine + ammonium  (cytoplasm)
   Genes: YALI0E25740g
   Evidence: PMID 15565584
   Note: Reaction included due to orthology and bidirectional BLAST with S. cerevisiae gene, added by getModelFromHomology

13. xanthine dehydrogenase (y300031), EC 1.17.1.4
   0.159788 prot_Q6CHN2 + 9H-xanthine + H2O + NAD -> urate + H+ + NADH  (cytoplasm)
   Genes: YALI0A06974g
   Note: Manual curation from iYali4

14. urate oxidase (y300032), EC 1.7.3.3
   urate + 0.538735 prot_Q6C2B4 + H2O + oxygen -> 5-hydroxyisourate + hydrogen peroxide  (cytoplasm)
   Genes: YALI0F09251g
   Note: Manual curation from iYali4

15. hydroxyisourate hydrolase (y300033), EC 3.5.2.17
   5-hydroxyisourate + 0.0248902 prot_Q6C0Q5 + H2O -> OHCU  (cytoplasm)
   Genes: YALI0F22605g
   Note: Manual curation from iYali4

16. OHCU decarboxylase (y300034), EC 4.1.1.97
   OHCU + 0.33097 prot_Q6CI68 -> allantoin + carbon dioxide  (cytoplasm)
   Genes: YALI0A01111g
   Note: Manual curation from iYali4

17. allantoinase, reaction (y000190), EC 3.5.2.5
   0.0328307 prot_Q6C0N2 + allantoin + H2O -> allantoate + H+  (cytoplasm)
   Genes: YALI0F23243g
   Evidence: PMID 4604238
   KEGG R02424
   Note: Reaction included due to orthology and bidirectional BLAST with S. cerevisiae gene, added by getModelFromHomology

18. allantoate amidinohydrolase (y000189), EC 3.5.3.4
   0.0139556 prot_Q6C8N1 + allantoate + H2O -> urea + ureidoglycolic acid  (cytoplasm)
   Genes: YALI0D18337g
   Evidence: PMID 4604238
   Note: Reaction included due to orthology and bidirectional BLAST with S. cerevisiae gene, added by getModelFromHomology

19. allantoate amidinohydrolase (reversible) (y000189_REV), EC 3.5.3.4
   0.0139556 prot_Q6C8N1 + urea + ureidoglycolic acid -> allantoate + H2O  (cytoplasm)
   Genes: YALI0D18337g
   Evidence: PMID 4604238
   Note: Reaction included due to orthology and bidirectional BLAST with S. cerevisiae gene, added by getModelFromHomology

20. allantoinase, reaction (reversible) (y000190_REV), EC 3.5.2.5
   0.0328307 prot_Q6C0N2 + allantoate + H+ -> allantoin + H2O  (cytoplasm)
   Genes: YALI0F23243g
   Evidence: PMID 4604238
   KEGG R02424
   Note: Reaction included due to orthology and bidirectional BLAST with S. cerevisiae gene, added by getModelFromHomology

21. OHCU decarboxylase (reversible) (y300034_REV), EC 4.1.1.97
   0.0102153 prot_Q6CI68 + allantoin + carbon dioxide -> OHCU  (cytoplasm)
   Genes: YALI0A01111g
   Note: Manual curation from iYali4

22. ureidoglycolate hydrolase (y001076), EC 4.3.2.3
   349.83 prot_Q6C2M0 + 2 H+ + H2O + ureidoglycolic acid -> 2 ammonium + carbon dioxide + glyoxylate  (cytoplasm)
   Genes: YALI0F06710g
   Evidence: PMID 1776360
   Note: Reaction included due to orthology with S. cerevisiae gene, added by getModelFromHomology

23. guanine phosphoribosyltransferase (y000527), EC 2.4.2.8
   1.50064 prot_Q6C5M6 + guanine + PRPP -> diphosphate + GMP  (cytoplasm)
   Genes: YALI0E16753g
   KEGG R01229
   Note: Reaction included due to orthology and bidirectional BLAST with S. cerevisiae gene, added by getModelFromHomology

24. guanylate kinase (y000528), EC 2.7.4.8
   0.0146602 prot_Q6CBQ9 + ATP + GMP -> ADP + GDP  (cytoplasm)
   Genes: YALI0C16434g
   KEGG R00332
   Note: Reaction included due to orthology with S. cerevisiae gene, added by getModelFromHomology

25. guanylate kinase (GMP:dATP) (y000529), EC 2.7.4.8
   0.0146602 prot_Q6CBQ9 + dATP + GMP -> dADP + GDP  (cytoplasm)
   Genes: YALI0C16434g
   Note: Reaction included due to orthology with S. cerevisiae gene, added by getModelFromHomology

26. guanylate kinase (GMP:dATP) (reversible) (y000529_REV), EC 2.7.4.8
   0.0146602 prot_Q6CBQ9 + dADP + GDP -> dATP + GMP  (cytoplasm)
   Genes: YALI0C16434g
   Note: Reaction included due to orthology with S. cerevisiae gene, added by getModelFromHomology

27. nucleoside diphosphate kinase (y000796), EC 2.7.4.6
   0.00228644 prot_Q6C2B5 + ATP + dADP -> ADP + dATP  (cytoplasm)
   Genes: YALI0F09229g
   KEGG R01137
   Note: Reaction included due to orthology with S. cerevisiae gene, added by getModelFromHomology

28. phosphoribosylpyrophosphate synthetase (y000916_EXP_1), EC 2.7.6.1
   0.931559 prot_Q6C3T1 + 1.07584 prot_Q6CG51 + ATP + ribose-5-phosphate -> AMP + H+ + PRPP  (cytoplasm)
   Genes: YALI0E32351g and YALI0B00836g
   Evidence: PMID 10212224
   Note: Reaction included due to orthology and bidirectional BLAST with S. cerevisiae gene, added by getModelFromHomology, manual curated grRules

29. adenine phosphoribosyltransferase (y000139), EC 2.4.2.7
   0.596314 prot_Q6CA53 + adenine + PRPP -> AMP + diphosphate  (cytoplasm)
   Genes: YALI0D05797g
   Evidence: PMID 9864350
   KEGG R00190
   Note: Reaction included due to orthology with S. cerevisiae gene, added by getModelFromHomology

30. hypoxanthine phosphoribosyltransferase (Hypoxanthine) (y000562), EC 2.4.2.8
   1.33762 prot_Q6C5M6 + hypoxanthine + PRPP -> diphosphate + IMP  (cytoplasm)
   Genes: YALI0E16753g
   KEGG R01132
   Note: Reaction included due to orthology and bidirectional BLAST with S. cerevisiae gene, added by getModelFromHomology

31. adenylosuccinate synthase (y000153), EC 6.3.4.4
   2.40621 prot_Q6C482 + GTP + IMP + L-aspartate -> adenylo-succinate + GDP + 2 H+ + phosphate  (cytoplasm)
   Genes: YALI0E28963g
   KEGG R01135
   Note: Reaction included due to orthology and bidirectional BLAST with S. cerevisiae gene, added by getModelFromHomology

32. adenylosuccinate lyase (y000152), EC 4.3.2.2
   2.00978 prot_Q6CE97 + adenylo-succinate -> AMP + fumarate  (cytoplasm)
   Genes: YALI0B17402g
   KEGG R01083
   Note: Reaction included due to orthology and bidirectional BLAST with S. cerevisiae gene, added by getModelFromHomology

33. adenylosuccinate lyase (reversible) (y000152_REV), EC 4.3.2.2
   5.1977 prot_Q6CE97 + AMP + fumarate -> adenylo-succinate  (cytoplasm)
   Genes: YALI0B17402g
   KEGG R01083
   Note: Reaction included due to orthology and bidirectional BLAST with S. cerevisiae gene, added by getModelFromHomology

34. IMP dehydrogenase (y000565), EC 1.1.1.205
   6.39216 prot_Q6C897 + H2O + IMP + NAD -> H+ + NADH + xanthosine-5-phosphate  (cytoplasm)
   Genes: YALI0D21530g
   Evidence: PMID 11003640
   KEGG R01130
   Note: Reaction included due to orthology and bidirectional BLAST with S. cerevisiae gene, added by getModelFromHomology

35. GMP synthase (y000514), EC 6.3.5.2
   5.31421 prot_Q6CEF3 + ATP + H2O + L-glutamine + xanthosine-5-phosphate -> AMP + diphosphate + GMP + 2 H+ + L-glutamate  (cytoplasm)
   Genes: YALI0B16104g
   KEGG R01231
   Note: Reaction included due to orthology and bidirectional BLAST with S. cerevisiae gene, added by getModelFromHomology

36. inosine monophosphate cyclohydrolase (reversible) (y000570_REV), EC 2.1.2.3, 3.5.4.10
   2.08773 prot_Q6C7Y2 + H2O + IMP -> phosphoribosyl-formamido-carboxamide  (cytoplasm)
   Genes: YALI0D24409g
   KEGG R01127
   Note: Reaction included due to orthology and bidirectional BLAST with S. cerevisiae gene, added by getModelFromHomology

37. inosine monophosphate cyclohydrolase (y000570), EC 2.1.2.3, 3.5.4.10
   2.08773 prot_Q6C7Y2 + phosphoribosyl-formamido-carboxamide -> H2O + IMP  (cytoplasm)
   Genes: YALI0D24409g
   KEGG R01127
   Note: Reaction included due to orthology and bidirectional BLAST with S. cerevisiae gene, added by getModelFromHomology

38. phosphoribosylaminoimidazolecarboxamide formyltransferase (reversible) (y000912_REV), EC 2.1.2.3, 3.5.4.10
   2.08773 prot_Q6C7Y2 + phosphoribosyl-formamido-carboxamide + THF -> 10-formyl-THF + AICAR  (cytoplasm)
   Genes: YALI0D24409g
   KEGG R04560
   Note: Reaction included due to orthology and bidirectional BLAST with S. cerevisiae gene, added by getModelFromHomology

39. glycinamide ribotide transformylase (y000499), EC 2.1.2.2
   0.157847 prot_Q6CAG1 + 10-formyl-THF + 5-phospho-ribosyl-glycineamide -> 5'-phosphoribosyl-N-formylglycineamide + H+ + THF  (cytoplasm)
   Genes: YALI0D03069g
   KEGG R04325
   Note: Reaction included due to orthology and bidirectional BLAST with S. cerevisiae gene, added by getModelFromHomology

40. 5'-phosphoribosylformyl glycinamidine synthetase (y000079), EC 6.3.5.3
   3.14399 prot_Q6BZY1 + 5'-phosphoribosyl-N-formylglycineamide + ATP + H2O + L-glutamine -> 5'-phosphoribosyl-N-formylglycineamidine + ADP + H+ + L-glutamate + phosphate  (cytoplasm)
   Genes: YALI0F30019g
   KEGG R04463
   Note: Reaction included due to orthology and bidirectional BLAST with S. cerevisiae gene, added by getModelFromHomology

41. phopshoribosylaminoimidazole synthetase (y000855), EC 6.3.3.1, 6.3.4.13
   3.32377 prot_Q99148 + 5'-phosphoribosyl-N-formylglycineamidine + ATP -> 5'-phosphoribosyl-5-aminoimidazole + ADP + 2 H+ + phosphate  (cytoplasm)
   Genes: YALI0F21010g
   KEGG R04208
   Note: Reaction included due to orthology and bidirectional BLAST with S. cerevisiae gene, added by getModelFromHomology

42. phosphoribosylaminoimidazole-carboxylase (y000911), EC 4.1.1.21
   0.2196 prot_Q6CDK7 + 5'-phosphoribosyl-5-aminoimidazole + ATP + carbon dioxide + H2O -> ADP + H+ + phosphate + phosphoribosyl-carboxy-aminoimidazole  (cytoplasm)
   Genes: YALI0B23188g
   KEGG R04209
   Note: Reaction included due to orthology and bidirectional BLAST with S. cerevisiae gene, added by getModelFromHomology

43. phosphoribosyl amino imidazolesuccinocarbozamide synthetase (y000908), EC 6.3.2.6
   0.124164 prot_Q6C3Q2 + ATP + L-aspartate + phosphoribosyl-carboxy-aminoimidazole -> 5'-phosphoribosyl-4-(N-succinocarboxamide)-5-aminoimidazole + ADP + H+ + phosphate  (cytoplasm)
   Genes: YALI0E33033g
   KEGG R04591
   Note: Reaction included due to orthology and bidirectional BLAST with S. cerevisiae gene, added by getModelFromHomology

44. adenylosuccinate lyase (AICAR) (y000151), EC 4.3.2.2
   2.00978 prot_Q6CE97 + 5'-phosphoribosyl-4-(N-succinocarboxamide)-5-aminoimidazole -> AICAR + fumarate  (cytoplasm)
   Genes: YALI0B17402g
   KEGG R04559
   Note: Reaction included due to orthology and bidirectional BLAST with S. cerevisiae gene, added by getModelFromHomology

45. phosphoribosylaminoimidazolecarboxamide formyltransferase (y000912), EC 2.1.2.3, 3.5.4.10
   2.08773 prot_Q6C7Y2 + 10-formyl-THF + AICAR -> phosphoribosyl-formamido-carboxamide + THF  (cytoplasm)
   Genes: YALI0D24409g
   KEGG R04560
   Note: Reaction included due to orthology and bidirectional BLAST with S. cerevisiae gene, added by getModelFromHomology

46. phosphoribosylpyrophosphate amidotransferase (y000915), EC 2.4.2.14
   5.90809 prot_Q6CEI8 + H2O + L-glutamine + PRPP -> 5-phosphoribosylamine + diphosphate + L-glutamate  (cytoplasm)
   Genes: YALI0B15304g
   KEGG R01072
   Note: Reaction included due to orthology and bidirectional BLAST with S. cerevisiae gene, added by getModelFromHomology

47. phosphoribosylglycinamidine synthetase (y000914), EC 6.3.3.1, 6.3.4.13
   3.32377 prot_Q99148 + 5-phosphoribosylamine + ATP + L-glycine -> 5-phospho-ribosyl-glycineamide + ADP + H+ + phosphate  (cytoplasm)
   Genes: YALI0F21010g
   KEGG R04144
   Note: Reaction included due to orthology and bidirectional BLAST with S. cerevisiae gene, added by getModelFromHomology

48. glycinamide ribonucleotide transformylase (y200001), EC 2.1.2.-
   0.2196 prot_Q6CDK7 + 5-phospho-ribosyl-glycineamide + ATP + formate -> 5'-phosphoribosyl-N-formylglycineamide + ADP + phosphate  (cytoplasm)
   Genes: YALI0B23188g
   Note: Reaction curated by previous model reconstruction (iNL895, iYL619_PCP, etc.)

49. phosphoribosylpyrophosphate synthetase (y000916_EXP_2), EC 2.7.6.1
   15.0812 prot_Q6C0G0 + 22.7008 prot_Q6CER7 + ATP + ribose-5-phosphate -> AMP + H+ + PRPP  (cytoplasm)
   Genes: YALI0F25047g and YALI0B13552g
   Evidence: PMID 10212224
   Note: Reaction included due to orthology and bidirectional BLAST with S. cerevisiae gene, added by getModelFromHomology, manual curated grRules

50. 3',5'-cyclic-nucleotide phosphodiesterase (y000037), EC 3.1.4.53
   0.937103 prot_Q6CHK1 + 3',5'-cyclic CMP + H2O -> CMP + H+  (cytoplasm)
   Genes: YALI0A08041g
   Note: Reaction included due to orthology with S. cerevisiae gene, added by getModelFromHomology

51. adenosine kinase (y000142), EC 2.7.1.20
   0.410545 prot_Q6C0M3 + adenosine + ATP -> ADP + AMP + H+  (cytoplasm)
   Genes: YALI0F23463g
   KEGG R00185
   Note: Reaction included due to orthology and bidirectional BLAST with S. cerevisiae gene, added by getModelFromHomology

52. adenosine monophosphate deaminase (y000143), EC 3.5.4.6
   0.0590196 prot_Q6C690 + AMP + H+ + H2O -> ammonium + IMP  (cytoplasm)
   Genes: YALI0E11495g
   Note: Reaction included due to orthology and bidirectional BLAST with S. cerevisiae gene, added by getModelFromHomology

53. adenylate cyclase (y000147), EC 4.6.1.1
   0.0137013 prot_Q6CE40 + ATP -> 3',5'-cyclic AMP + diphosphate  (cytoplasm)
   Genes: YALI0B18759g
   KEGG R00089
   Note: Reaction included due to orthology with S. cerevisiae gene, added by getModelFromHomology

54. 3',5'-cyclic-nucleotide phosphodiesterase (y000033_EXP_1), EC 3.1.4.17, 3.1.4.53
   0.937103 prot_Q6CHK1 + 3',5'-cyclic AMP + H2O -> AMP + H+  (cytoplasm)
   Genes: YALI0A08041g
   KEGG R00191
   Note: Reaction included due to orthology with S. cerevisiae gene, added by getModelFromHomology

55. 3',5'-cyclic-nucleotide phosphodiesterase (y000033_EXP_2), EC 3.1.4.17, 3.1.4.53
   2.42299 prot_Q6C3S3 + 3',5'-cyclic AMP + H2O -> AMP + H+  (cytoplasm)
   Genes: YALI0E32527g
   KEGG R00191
   Note: Reaction included due to orthology with S. cerevisiae gene, added by getModelFromHomology

56. adenylate kinase (y000148), EC 2.7.4.3
   0.00872307 prot_Q6CG57 + AMP + ATP -> 2 ADP  (cytoplasm)
   Genes: YALI0B00704g
   KEGG R00127
   Note: Reaction included due to bidirectional BLAST with S. cerevisiae gene, added by getModelFromHomology

57. adenylate kinase (y000149), EC 2.7.4.10
   0.0605176 prot_Q6C0A1 [cytoplasm] + AMP [mitochondrion] + ATP [mitochondrion] -> 2 ADP [mitochondrion]
   Genes: YALI0F26521g
   KEGG R00127
   Note: Reaction included due to orthology and bidirectional BLAST with S. cerevisiae gene, added by getModelFromHomology

58. adenylate kinase (GTP) (y000150), EC 2.7.4.10
   0.0605176 prot_Q6C0A1 [cytoplasm] + AMP [mitochondrion] + GTP [mitochondrion] -> ADP [mitochondrion] + GDP [mitochondrion]
   Genes: YALI0F26521g
   Note: Reaction included due to orthology and bidirectional BLAST with S. cerevisiae gene, added by getModelFromHomology

59. adenylate kinase (GTP) (reversible) (y000150_REV), EC 2.7.4.10
   0.0605176 prot_Q6C0A1 [cytoplasm] + ADP [mitochondrion] + GDP [mitochondrion] -> AMP [mitochondrion] + GTP [mitochondrion]
   Genes: YALI0F26521g
   Note: Reaction included due to orthology and bidirectional BLAST with S. cerevisiae gene, added by getModelFromHomology

60. Ap4A hydrolase (reversible) (y000204_REV), EC 3.6.1.29
   1.17986 prot_B5FVG6 + 2 ADP + 2 H+ -> H2O + P(1),P(4)-bis(5'-adenosyl) tetraphosphate  (cytoplasm)
   Genes: YALI0E32736g
   KEGG R00125
   Note: Reaction curated in iYali4.0

61. Ap4A hydrolase (y000204), EC 3.6.1.29
   1.17986 prot_B5FVG6 + H2O + P(1),P(4)-bis(5'-adenosyl) tetraphosphate -> 2 ADP + 2 H+  (cytoplasm)
   Genes: YALI0E32736g
   KEGG R00125
   Note: Reaction curated in iYali4.0

62. ATP adenylyltransferase (y000222), EC 2.7.7.5, 2.7.7.53
   0.106713 prot_Q6BZW6 + ADP + ATP + H+ -> P(1),P(4)-bis(5'-adenosyl) tetraphosphate + phosphate  (cytoplasm)
   Genes: YALI0F30349g
   KEGG R00126
   Note: Reaction included due to orthology with S. cerevisiae gene, added by getModelFromHomology

63. ATPase, cytosolic (y000227), EC 3.6.1.5, 3.6.3.6
   4.87073 prot_Q6CDQ7 [cytoplasm] + ATP [cytoplasm] + H2O [cytoplasm] -> ADP [cytoplasm] + H+ [extracellular] + phosphate [cytoplasm]
   Genes: YALI0B22066g
   Evidence: PMID 10409709
   Note: Reaction included due to orthology and bidirectional BLAST with S. cerevisiae gene, added by getModelFromHomology, manual curated grRules

64. nucleoside diphosphatase (y000788), EC 3.6.1.5
   0.251804 prot_Q6CBD9 + ADP + H2O -> AMP + H+ + phosphate  (cytoplasm)
   Genes: YALI0C19712g
   Evidence: PMID 10409709
   KEGG R00122
   Note: Reaction included due to orthology and bidirectional BLAST with S. cerevisiae gene, added by getModelFromHomology

65. nucleoside diphosphatase (y000789), EC 3.6.1.5
   0.1877 prot_Q6CBD9 + GDP + H2O -> GMP + H+ + phosphate  (cytoplasm)
   Genes: YALI0C19712g
   Evidence: PMID 10409709
   KEGG R00328
   Note: Reaction included due to orthology and bidirectional BLAST with S. cerevisiae gene, added by getModelFromHomology

66. nucleoside diphosphatase (y000790), EC 3.6.1.5
   0.240599 prot_Q6CBD9 + H2O + UDP -> H+ + phosphate + UMP  (cytoplasm)
   Genes: YALI0C19712g
   Evidence: PMID 10409709
   KEGG R00155
   Note: Reaction included due to orthology and bidirectional BLAST with S. cerevisiae gene, added by getModelFromHomology

67. nucleoside diphosphate kinase (y000799), EC 2.7.4.6
   0.358438 prot_Q6C2B5 + ATP + dTDP -> ADP + dTTP  (cytoplasm)
   Genes: YALI0F09229g
   KEGG R02093
   Note: Reaction included due to orthology with S. cerevisiae gene, added by getModelFromHomology

68. nucleoside diphosphate kinase (y000800), EC 2.7.4.6
   0.00228644 prot_Q6C2B5 + ATP + GDP -> ADP + GTP  (cytoplasm)
   Genes: YALI0F09229g
   KEGG R00330
   Note: Reaction included due to orthology with S. cerevisiae gene, added by getModelFromHomology

69. nucleoside triphosphatase (y000804), EC 3.6.1.5
   0.240599 prot_Q6CBD9 + GTP + H2O -> GDP + H+ + phosphate  (cytoplasm)
   Genes: YALI0C19712g
   Evidence: PMID 10409709
   Note: Reaction included due to orthology and bidirectional BLAST with S. cerevisiae gene, added by getModelFromHomology

70. nucleoside-diphosphate kinase (ATP:UDP) (y000811), EC 2.7.4.6
   0.00228644 prot_Q6C2B5 + ATP + UDP -> ADP + UTP  (cytoplasm)
   Genes: YALI0F09229g
   KEGG R00156
   Note: Reaction included due to orthology with S. cerevisiae gene, added by getModelFromHomology

71. nucleoside triphosphatase (y000805), EC 3.6.1.5
   0.188244 prot_Q6CBD9 + H2O + UTP -> H+ + phosphate + UDP  (cytoplasm)
   Genes: YALI0C19712g
   Evidence: PMID 10409709
   KEGG R00159
   Note: Reaction included due to orthology and bidirectional BLAST with S. cerevisiae gene, added by getModelFromHomology

72. purine-nucleoside phosphorylase (y000943), EC 2.4.2.1, 2.4.2.28, 3.2.2.3
   0.0779856 prot_Q6BZX6 + 0.0876981 prot_Q6C307 + 0.0839544 prot_Q6CES3 + nicotinamide ribose + phosphate -> alpha-D-ribose 1-phosphate + H+ + nicotinamide  (cytoplasm)
   Genes: YALI0F03597g and YALI0B13420g and YALI0F30129g
   Evidence: PMID 17482543
   Note: Reaction included due to orthology and bidirectional BLAST with S. cerevisiae gene, added by getModelFromHomology

73. pyruvate kinase (y000962), EC 2.7.1.40
   0.0678496 prot_P30614 + ADP + H+ + phosphoenolpyruvate -> ATP + pyruvate  (cytoplasm)
   Genes: YALI0F09185g
   Evidence: PMID 6185493
   KEGG R00200
   Note: Reaction included due to orthology and bidirectional BLAST with S. cerevisiae gene, added by getModelFromHomology

74. ribonucleotide reductase (y000974_EXP_1), EC 1.17.4.1
   0.994078 prot_Q6CFU6 + ADP + TRX1 -> dADP + H2O + TRX1 disulphide  (cytoplasm)
   Genes: YALI0B03630g
   KEGG R02017

75. ribonucleotide reductase (y000974_EXP_2), EC 1.17.4.1
   2.04147 prot_Q6CAF2 + ADP + TRX1 -> dADP + H2O + TRX1 disulphide  (cytoplasm)
   Genes: YALI0D03333g
   KEGG R02017

76. ribonucleotide reductase (y000974_EXP_3), EC 1.17.4.1
   2.1747 prot_Q6BZQ3 + ADP + TRX1 -> dADP + H2O + TRX1 disulphide  (cytoplasm)
   Genes: YALI0F31735g
   KEGG R02017

77. ribonucleotide reductase (y000975_EXP_1), EC 1.17.4.1
   0.994078 prot_Q6CFU6 [cytoplasm] + ADP [nucleus] + TRX1 [nucleus] -> dADP [nucleus] + H2O [nucleus] + TRX1 disulphide [nucleus]
   Genes: YALI0B03630g
   KEGG R02017

78. ribonucleotide reductase (y000975_EXP_2), EC 1.17.4.1
   2.04147 prot_Q6CAF2 [cytoplasm] + ADP [nucleus] + TRX1 [nucleus] -> dADP [nucleus] + H2O [nucleus] + TRX1 disulphide [nucleus]
   Genes: YALI0D03333g
   KEGG R02017

79. ribonucleotide reductase (y000975_EXP_3), EC 1.17.4.1
   2.1747 prot_Q6BZQ3 [cytoplasm] + ADP [nucleus] + TRX1 [nucleus] -> dADP [nucleus] + H2O [nucleus] + TRX1 disulphide [nucleus]
   Genes: YALI0F31735g
   KEGG R02017

80. ribonucleotide reductase (y000977_EXP_1), EC 1.17.4.1
   0.994078 prot_Q6CFU6 [cytoplasm] + CDP [nucleus] + TRX1 [nucleus] -> dCDP [nucleus] + H2O [nucleus] + TRX1 disulphide [nucleus]
   Genes: YALI0B03630g
   KEGG R02024

81. ribonucleotide reductase (y000977_EXP_2), EC 1.17.4.1
   2.04147 prot_Q6CAF2 [cytoplasm] + CDP [nucleus] + TRX1 [nucleus] -> dCDP [nucleus] + H2O [nucleus] + TRX1 disulphide [nucleus]
   Genes: YALI0D03333g
   KEGG R02024

82. ribonucleotide reductase (y000977_EXP_3), EC 1.17.4.1
   2.1747 prot_Q6BZQ3 [cytoplasm] + CDP [nucleus] + TRX1 [nucleus] -> dCDP [nucleus] + H2O [nucleus] + TRX1 disulphide [nucleus]
   Genes: YALI0F31735g
   KEGG R02024

83. ribonucleotide reductase (y000978_EXP_1), EC 1.17.4.1
   0.994078 prot_Q6CFU6 + GDP + TRX1 -> dGDP + H2O + TRX1 disulphide  (cytoplasm)
   Genes: YALI0B03630g
   KEGG R02019

84. deoxyguanylate kinase (dGMP:ATP) (reversible) (y000330_REV), EC 2.7.4.8
   0.0146602 prot_Q6CBQ9 + ADP + dGDP -> ATP + dGMP  (cytoplasm)
   Genes: YALI0C16434g
   KEGG R02090
   Note: Reaction included due to orthology with S. cerevisiae gene, added by getModelFromHomology

85. deoxyguanylate kinase (dGMP:ATP) (y000330), EC 2.7.4.8
   0.064179 prot_Q6CBQ9 + ATP + dGMP -> ADP + dGDP  (cytoplasm)
   Genes: YALI0C16434g
   KEGG R02090
   Note: Reaction included due to orthology with S. cerevisiae gene, added by getModelFromHomology

86. nucleoside diphosphate kinase (y000798), EC 2.7.4.6
   0.00228644 prot_Q6C2B5 + ATP + dGDP -> ADP + dGTP  (cytoplasm)
   Genes: YALI0F09229g
   KEGG R01857
   Note: Reaction included due to orthology with S. cerevisiae gene, added by getModelFromHomology

87. 2'-Deoxyguanosine 5'-triphosphate diphosphohydrolase (y300071), EC 3.6.1.19
   0.012672 prot_Q6CDL9 + dGTP + H2O -> dGMP + diphosphate + H+  (cytoplasm)
   Genes: YALI0B22924g
   Note: Reaction included from KEGG

88. ribonucleotide reductase (y000978_EXP_2), EC 1.17.4.1
   2.04147 prot_Q6CAF2 + GDP + TRX1 -> dGDP + H2O + TRX1 disulphide  (cytoplasm)
   Genes: YALI0D03333g
   KEGG R02019

89. ribonucleotide reductase (y000978_EXP_3), EC 1.17.4.1
   2.1747 prot_Q6BZQ3 + GDP + TRX1 -> dGDP + H2O + TRX1 disulphide  (cytoplasm)
   Genes: YALI0F31735g
   KEGG R02019

90. ribonucleotide reductase (y000979_EXP_1), EC 1.17.4.1
   0.994078 prot_Q6CFU6 [cytoplasm] + GDP [nucleus] + TRX1 [nucleus] -> dGDP [nucleus] + H2O [nucleus] + TRX1 disulphide [nucleus]
   Genes: YALI0B03630g
   KEGG R02019

91. ribonucleotide reductase (y000979_EXP_2), EC 1.17.4.1
   2.04147 prot_Q6CAF2 [cytoplasm] + GDP [nucleus] + TRX1 [nucleus] -> dGDP [nucleus] + H2O [nucleus] + TRX1 disulphide [nucleus]
   Genes: YALI0D03333g
   KEGG R02019

92. ribonucleotide reductase (y000979_EXP_3), EC 1.17.4.1
   2.1747 prot_Q6BZQ3 [cytoplasm] + GDP [nucleus] + TRX1 [nucleus] -> dGDP [nucleus] + H2O [nucleus] + TRX1 disulphide [nucleus]
   Genes: YALI0F31735g
   KEGG R02019

93. sulfate adenylyltransferase (y001025), EC 2.7.7.4
   0.728985 prot_Q6CFD2 + ATP + H+ + sulphate -> 5'-adenylyl sulfate + diphosphate  (cytoplasm)
   Genes: YALI0B08184g
   Evidence: PMID 197388
   KEGG R00529
   Note: Reaction included due to orthology and bidirectional BLAST with S. cerevisiae gene, added by getModelFromHomology

94. adenylyl-sulfate kinase (y000154), EC 2.7.1.25
   1.41294 prot_Q6C7J1 + 5'-adenylyl sulfate + ATP -> 3'-phospho-5'-adenylyl sulfate + ADP + H+  (cytoplasm)
   Genes: YALI0E00418g
   Evidence: PMID 1654509
   KEGG R00509
   Note: Reaction included due to orthology with S. cerevisiae gene, added by getModelFromHomology

95. ADP-ribose ribophosphohydrolase (y200019), EC 3.6.1.13
   ADP-ribose + 0.188603 prot_Q6C0B7 + H2O -> AMP + 2 H+ + ribose-5-phosphate  (cytoplasm)
   Genes: YALI0F26125g
   Note: Reaction curated by previous model reconstruction (iNL895, iYL619_PCP, etc.)

96. GTP diphosphohydrolase (diphosphate-forming); (y300060), EC 3.6.1.19
   0.012672 prot_Q6CDL9 + GTP + H2O -> diphosphate + GMP + H+  (cytoplasm)
   Genes: YALI0B22924g
   Note: Reaction included from KEGG

97. GTP diphosphate-lyase (cyclizing; 3',5'-cyclic-GMP-forming) (y300061), EC 4.6.1.1
   0.0137013 prot_Q6CE40 + GTP + H2O -> 3',5'-cyclic GMP + diphosphate + H+  (cytoplasm)
   Genes: YALI0B18759g
   Note: Reaction included from KEGG

98. 3',5'-cyclic-nucleotide phosphodiesterase (y000036), EC 3.1.4.53
   0.937103 prot_Q6CHK1 + 3',5'-cyclic GMP + H2O -> GMP + H+  (cytoplasm)
   Genes: YALI0A08041g
   KEGG R01234
   Note: Reaction included due to orthology with S. cerevisiae gene, added by getModelFromHomology

99. nucleoside diphosphatase (y000792), EC 3.6.1.5
   0.00644732 prot_Q6CBD9 + CDP + H2O -> CMP + H+ + phosphate  (cytoplasm)
   Genes: YALI0C19712g
   KEGG R00514
   Note: Reaction included due to orthology and bidirectional BLAST with S. cerevisiae gene, added by getModelFromHomology

100. nucleoside diphosphatase (y000793), EC 3.6.1.5
   0.24361 prot_Q6CBD9 + H2O + IDP -> H+ + IMP + phosphate  (cytoplasm)
   Genes: YALI0C19712g
   KEGG R00961
   Note: Reaction included due to orthology and bidirectional BLAST with S. cerevisiae gene, added by getModelFromHomology

101. nucleoside diphosphate kinase (y000795), EC 2.7.4.6
   0.00228644 prot_Q6C2B5 + ATP + CDP -> ADP + CTP  (cytoplasm)
   Genes: YALI0F09229g
   KEGG R00570
   Note: Reaction included due to orthology with S. cerevisiae gene, added by getModelFromHomology

102. nucleoside triphosphatase (y000806), EC 3.6.1.5
   0.00644732 prot_Q6CBD9 + CTP + H2O -> CDP + H+ + phosphate  (cytoplasm)
   Genes: YALI0C19712g
   KEGG R00569
   Note: Reaction included due to orthology and bidirectional BLAST with S. cerevisiae gene, added by getModelFromHomology

103. ribonucleotide reductase (y000976_EXP_1), EC 1.17.4.1
   0.994078 prot_Q6CFU6 + CDP + TRX1 -> dCDP + H2O + TRX1 disulphide  (cytoplasm)
   Genes: YALI0B03630g
   KEGG R02024

104. nucleoside diphosphate kinase (y000797), EC 2.7.4.6
   0.00228644 prot_Q6C2B5 + ATP + dCDP -> ADP + dCTP  (cytoplasm)
   Genes: YALI0F09229g
   KEGG R02326
   Note: Reaction included due to orthology with S. cerevisiae gene, added by getModelFromHomology

105. ribonucleotide reductase (y000976_EXP_2), EC 1.17.4.1
   2.04147 prot_Q6CAF2 + CDP + TRX1 -> dCDP + H2O + TRX1 disulphide  (cytoplasm)
   Genes: YALI0D03333g
   KEGG R02024

106. ribonucleotide reductase (y000976_EXP_3), EC 1.17.4.1
   2.1747 prot_Q6BZQ3 + CDP + TRX1 -> dCDP + H2O + TRX1 disulphide  (cytoplasm)
   Genes: YALI0F31735g
   KEGG R02024

107. nucleoside diphosphate kinase (y000801), EC 2.7.4.6
   0.00228644 prot_Q6C2B5 + ATP + IDP -> ADP + ITP  (cytoplasm)
   Genes: YALI0F09229g
   KEGG R00722
   Note: Reaction included due to orthology with S. cerevisiae gene, added by getModelFromHomology

108. nucleoside triphosphatase (y000807), EC 3.6.1.5
   0.184848 prot_Q6CBD9 + H2O + ITP -> H+ + IDP + phosphate  (cytoplasm)
   Genes: YALI0C19712g
   Note: Reaction included due to orthology and bidirectional BLAST with S. cerevisiae gene, added by getModelFromHomology

109. Inosine 5'-triphosphate pyrophosphohydrolase (y300070), EC 3.6.1.19
   0.012672 prot_Q6CDL9 + H2O + ITP -> diphosphate + H+ + IMP  (cytoplasm)
   Genes: YALI0B22924g
   Note: Reaction included from KEGG

110. nucleoside diphosphate kinase (y000802), EC 2.7.4.6
   0.00228644 prot_Q6C2B5 + ATP + dIDP -> ADP + dITP  (cytoplasm)
   Genes: YALI0F09229g
   KEGG R03530
   Note: Reaction included due to orthology with S. cerevisiae gene, added by getModelFromHomology

111. nucleoside diphosphate kinase (reversible) (y000802_REV), EC 2.7.4.6
   0.358438 prot_Q6C2B5 + ADP + dITP -> ATP + dIDP  (cytoplasm)
   Genes: YALI0F09229g
   KEGG R03530
   Note: Reaction included due to orthology with S. cerevisiae gene, added by getModelFromHomology

112. 2'-Deoxyinosine-5'-triphosphate pyrophosphohydrolase (y300078), EC 3.6.1.19
   0.012672 prot_Q6CDL9 + dITP + H2O -> 2'-deoxyinosine-5-phosphate + diphosphate + H+  (cytoplasm)
   Genes: YALI0B22924g
   Note: Reaction included from KEGG

113. nucleoside diphosphate kinase (y000803), EC 2.7.4.6
   0.00228644 prot_Q6C2B5 + ATP + dUDP -> ADP + dUTP  (cytoplasm)
   Genes: YALI0F09229g
   KEGG R02331
   Note: Reaction included due to orthology with S. cerevisiae gene, added by getModelFromHomology

114. nucleoside diphosphate kinase (reversible) (y000803_REV), EC 2.7.4.6
   0.358438 prot_Q6C2B5 + ADP + dUTP -> ATP + dUDP  (cytoplasm)
   Genes: YALI0F09229g
   KEGG R02331
   Note: Reaction included due to orthology with S. cerevisiae gene, added by getModelFromHomology

115. phosphoglucomutase (y000888), EC 5.4.2.2
   2.0542 prot_Q6C7B8 + D-glucose 6-phosphate -> D-glucose 1-phosphate  (cytoplasm)
   Genes: YALI0E02090g
   Evidence: PMID 18042468, 8119301
   KEGG R08639
   Note: Reaction included due to orthology and bidirectional BLAST with S. cerevisiae gene, added by getModelFromHomology

116. phosphoglucomutase (reversible) (y000888_REV), EC 5.4.2.2
   22.2035 prot_Q6C7B8 + D-glucose 1-phosphate -> D-glucose 6-phosphate  (cytoplasm)
   Genes: YALI0E02090g
   Evidence: PMID 18042468, 8119301
   KEGG R08639
   Note: Reaction included due to orthology and bidirectional BLAST with S. cerevisiae gene, added by getModelFromHomology

117. guanosine phosphorylase (y000950), EC 2.4.2.1
   0.0101132 prot_Q6BZX6 [cytoplasm] + guanosine [mitochondrion] + phosphate [mitochondrion] -> alpha-D-ribose 1-phosphate [mitochondrion] + guanine [mitochondrion]
   Genes: YALI0F30129g
   Evidence: PMID 23670538
   Note: Reaction included due to orthology and bidirectional BLAST with S. cerevisiae gene, added by getModelFromHomology

118. guanosine phosphorylase (reversible) (y000950_REV), EC 2.4.2.1
   0.0560707 prot_Q6BZX6 [cytoplasm] + alpha-D-ribose 1-phosphate [mitochondrion] + guanine [mitochondrion] -> guanosine [mitochondrion] + phosphate [mitochondrion]
   Genes: YALI0F30129g
   Evidence: PMID 23670538
   Note: Reaction included due to orthology and bidirectional BLAST with S. cerevisiae gene, added by getModelFromHomology

Genes: YALI0A08041g, YALI0E32527g, YALI0E11913g, YALI0F30019g, YALI0D05797g, YALI0F23463g, YALI0E11495g, YALI0B18759g, YALI0B00704g, YALI0F26521g, YALI0B17402g, YALI0E28963g, YALI0E00418g, YALI0D18337g, YALI0F23243g, YALI0E32736g, YALI0F30349g, YALI0B22066g, YALI0C16434g, YALI0D03069g, YALI0B16104g, YALI0E25740g, YALI0E16753g, YALI0D21530g, YALI0D24409g, YALI0C19712g, YALI0F09229g, YALI0F21010g, YALI0E02090g, YALI0E02244g, YALI0E33033g, YALI0B23188g, YALI0B15304g, YALI0E32351g, YALI0B00836g, YALI0F25047g, YALI0B13552g, YALI0F03597g, YALI0B13420g, YALI0F30129g, YALI0F09185g, YALI0B03630g, YALI0D03333g, YALI0F31735g, YALI0B08184g, YALI0F06710g, YALI0F26125g, YALI0A06974g, YALI0F09251g, YALI0F22605g, YALI0A01111g, YALI0B22924g